Pathway: Pyrimidine metabolism - Methanococcus maripaludis S2
KEGG pathway mmp00240
Organism: Methanococcus maripaludis S2 (Prokaryotes > Archaea > Methanobacteriota > Methanococcus)
Derived from the reference map by orthology, which does not show that the pathway is active here.
Class: Metabolism > Nucleotide metabolism

[De novo pyrimidine biosynthesis, glutamine (+ PRPP) => UMP (module M00051, complete in this genome)]
(1) L-Glutamine => Carbamoyl phosphate. 2 ATP + L-Glutamine + HCO3- + H2O <=> 2 ADP + Orthophosphate + L-Glutamate + Carbamoyl phosphate (R00575, EC 6.3.5.5). Catalysed by carbamoyl-phosphate synthase large subunit: carB (MMP1013); carbamoyl-phosphate synthase small subunit: carA (MMP1589).
(2) Carbamoyl phosphate => N-Carbamoyl-L-aspartate. Carbamoyl phosphate + L-Aspartate <=> Orthophosphate + N-Carbamoyl-L-aspartate (R01397, EC 2.1.3.2). Catalysed by aspartate carbamoyltransferase catalytic subunit: pyrB (MMP1659); aspartate carbamoyltransferase regulatory subunit: pyrI (MMP1104).
(3) N-Carbamoyl-L-aspartate <=> (S)-Dihydroorotate. (S)-Dihydroorotate + H2O <=> N-Carbamoyl-L-aspartate (R01993, EC 3.5.2.3). Catalysed by dihydroorotase: pyrC (MMP1009).
(4) (S)-Dihydroorotate <=> Orotate. (S)-Dihydroorotate + NAD+ <=> Orotate + H+ + NADH (R01869, EC 1.3.1.14). Catalysed by dihydroorotate dehydrogenase electron transfer subunit: MMP0919; dihydroorotate dehydrogenase (NAD+) catalytic subunit: pyrD (MMP0439).
(5) Orotate + 5-Phospho-alpha-D-ribose 1-diphosphate <=> Orotidine 5'-phosphate. Orotidine 5'-phosphate + Diphosphate <=> Orotate + 5-Phospho-alpha-D-ribose 1-diphosphate (R01870, EC 2.4.2.10). Catalysed by orotate phosphoribosyltransferase: pyrE (MMP1492).
(6) Orotidine 5'-phosphate => UMP. Orotidine 5'-phosphate <=> UMP + CO2 (R00965, EC 4.1.1.23). Catalysed by orotidine-5'-phosphate decarboxylase: pyrF (MMP0602).

[Pyrimidine ribonucleotide biosynthesis, UMP => UDP/UTP,CDP/CTP (module M00052, complete in this genome)]
(1) UMP <=> UDP. ATP + UMP <=> ADP + UDP (R00158, EC 2.7.4.22). Catalysed by uridylate kinase: pyrH (MMP0385).
(2) UDP <=> UTP. ATP + UDP <=> ADP + UTP (R00156, EC 2.7.4.6). Catalysed by nucleoside-diphosphate kinase: ndk (MMP0283).
(3) UTP => CTP. ATP + UTP + Ammonia <=> ADP + Orthophosphate + CTP (R00571, EC 6.3.4.2). Catalysed by CTP synthase: pyrG (MMP0893). Alternatively: ATP + UTP + L-Glutamine + H2O <=> ADP + Orthophosphate + CTP + L-Glutamate (R00573, EC 6.3.4.2). Catalysed by CTP synthase: pyrG.
(4) CTP <=> CDP. ATP + CDP <=> ADP + CTP (R00570, EC 2.7.4.6). Catalysed by nucleoside-diphosphate kinase: ndk.

[Pyrimidine deoxyribonucleotide biosynthesis, UDP => dTTP (module M00938, partly present)]
(1) UDP => dUDP. Reaction R02018. No gene is listed for this step.
(2) dUDP <=> dUTP. ATP + dUDP <=> ADP + dUTP (R02331, EC 2.7.4.6). Catalysed by nucleoside-diphosphate kinase: ndk.
(3) dUTP => dUMP. dUTP + H2O <=> dUMP + Diphosphate (R02100, EC 3.6.1.23). Catalysed by dUTP diphosphatase: dut (MMP1075).
(4) dUMP => dTMP. dUMP + 5,10-Methylenetetrahydrofolate <=> Dihydrofolate + dTMP (R02101, EC 2.1.1.45). Catalysed by thymidylate synthase: thyA (MMP1379).
(5) dTMP => dTDP. ATP + dTMP <=> ADP + dTDP (R02094, EC 2.7.4.9). Catalysed by dTMP kinase: tmk (MMP1034).
(6) dTDP <=> dTTP. ATP + dTDP <=> ADP + dTTP (R02093, EC 2.7.4.6). Catalysed by nucleoside-diphosphate kinase: ndk.

[Further reactions]
* Uracil => UMP. UMP + Diphosphate <=> Uracil + 5-Phospho-alpha-D-ribose 1-diphosphate (R00966, EC 2.4.2.9). Catalysed by uracil phosphoribosyltransferase: MMP0680.
* UMP => Uridine. UMP + H2O <=> Uridine + Orthophosphate (R00963, EC 3.1.3.5). Catalysed by 5'/3'-nucleotidase: surE (MMP1051).
* UMP => Uracil. UMP + Orthophosphate <=> Uracil + D-Ribose 1,5-bisphosphate (R10838, EC 2.4.2.57). Catalysed by AMP phosphorylase: deoA (MMP0327).
* dUMP => dUDP. ATP + dUMP <=> ADP + dUDP (R02098, EC 2.7.4.9). Catalysed by dTMP kinase: tmk.
* dUMP => Deoxyuridine. dUMP + H2O <=> Deoxyuridine + Orthophosphate (R02102, EC 3.1.3.5). Catalysed by 5'/3'-nucleotidase: surE.
* dTMP => Thymidine. dTMP + H2O <=> Thymidine + Orthophosphate (R01569, EC 3.1.3.5). Catalysed by 5'/3'-nucleotidase: surE.
* UTP => dUTP. UTP + Formate <=> dUTP + CO2 + H2O (R11635, EC 1.1.98.6). Catalysed by ribonucleoside-triphosphate reductase (formate): nrdD (MMP0227).
* Cytosine => Uracil. Cytosine + H2O <=> Uracil + Ammonia (R00974, EC 3.5.4.1). Catalysed by cytosine/creatinine deaminase: MMP0869.
* Cytidine => CMP. ATP + Cytidine <=> ADP + CMP (R00513, EC 2.7.1.213). Catalysed by nucleoside kinase: MMP0418.
* CMP => Cytidine. CMP + H2O <=> Cytidine + Orthophosphate (R00511, EC 3.1.3.5). Catalysed by 5'/3'-nucleotidase: surE.
* CMP <=> CDP. ATP + CMP <=> ADP + CDP (R00512, EC 2.7.4.25). Catalysed by CMP/dCMP kinase: cmk (MMP0626).
* CMP => Cytosine. CMP + Orthophosphate <=> Cytosine + D-Ribose 1,5-bisphosphate (R10837, EC 2.4.2.57). Catalysed by AMP phosphorylase: deoA.
* dCDP <=> dCTP. ATP + dCDP <=> ADP + dCTP (R02326, EC 2.7.4.6). Catalysed by nucleoside-diphosphate kinase: ndk.
* dCMP => Deoxycytidine. dCMP + H2O <=> Deoxycytidine + Orthophosphate (R01664, EC 3.1.3.5). Catalysed by 5'/3'-nucleotidase: surE.
* dCMP <=> dCDP. ATP + dCMP <=> ADP + dCDP (R01665, EC 2.7.4.25). Catalysed by CMP/dCMP kinase: cmk.
* 2'-Deoxy-5-hydroxymethylcytidine-5'-diphosphate => 2'-Deoxy-5-hydroxymethylcytidine-5'-triphosphate. 2'-Deoxy-5-hydroxymethylcytidine-5'-diphosphate + ATP <=> 2'-Deoxy-5-hydroxymethylcytidine-5'-triphosphate + ADP (R00139, EC 2.7.4.6). Catalysed by nucleoside-diphosphate kinase: ndk.
* dCTP => dUMP. dCTP + 2 H2O <=> dUMP + Diphosphate + Ammonia (R07307, EC 3.5.4.30). Catalysed by dCTP deaminase (dUMP-forming): dcd (MMP1426).
* CTP => dCTP. CTP + Formate <=> dCTP + CO2 + H2O (R11636, EC 1.1.98.6). Catalysed by ribonucleoside-triphosphate reductase (formate): nrdD.
* 5-Methylcytosine => Thymine. 5-Methylcytosine + H2O <=> Thymine + Ammonia (R01411, EC 3.5.4.1). Catalysed by cytosine/creatinine deaminase: MMP0869.
* 3'-UMP => Uridine. 3'-UMP + H2O <=> Uridine + Orthophosphate (R01877, EC 3.1.3.6). Catalysed by 5'/3'-nucleotidase: surE.
* 3'-CMP => Cytidine. 3'-CMP + H2O <=> Cytidine + Orthophosphate (R02370, EC 3.1.3.6). Catalysed by 5'/3'-nucleotidase: surE.

[Modules complete in this genome]
* De novo pyrimidine biosynthesis, glutamine (+ PRPP) => UMP (M00051)
* Pyrimidine ribonucleotide biosynthesis, UMP => UDP/UTP,CDP/CTP (M00052)
